Cardiolipin Biosynthesis CL(i-15:0/18:0/i-21:0/23:0) (SMP0320829)

Organism: Mus musculus
Category: Metabolite Pathway / Metabolic

Description
Cardiolipin (CL) is an important component of the inner mitochondrial membrane where it constitutes about 20% of the total lipid composition. It is essential for the optimal function of numerous enzymes that are involved in mitochondrial energy metabolism (Wikipedia). Cardiolipin biosynthesis occurs mainly in the mitochondria, but there also exists an alternative synthesis route for CDP-diacylglycerol that takes place in the endoplasmic reticulum. This second route may supplement this pathway. All membrane-localized enzymes are coloured dark green in the image. First, dihydroxyacetone phosphate (or glycerone phosphate) from glycolysis is used by the cytosolic enzyme glycerol-3-phosphate dehydrogenase [NAD(+)] to synthesize sn-glycerol 3-phosphate. Second, the mitochondrial outer membrane enzyme glycerol-3-phosphate acyltransferase esterifies an acyl-group to the sn-1 position of sn-glycerol 3-phosphate to form 1-acyl-sn-glycerol 3-phosphate (lysophosphatidic acid or LPA). Third, the enzyme 1-acyl-sn-glycerol-3-phosphate acyltransferase converts LPA into phosphatidic acid (PA or 1,2-diacyl-sn-glycerol 3-phosphate) by esterifying an acyl-group to the sn-2 position of the glycerol backbone. PA is then transferred to the inner mitochondrial membrane to continue cardiolipin synthesis. Fourth, magnesium-dependent phosphatidate cytidylyltransferase catalyzes the conversion of PA into CDP-diacylglycerol. Fifth, CDP-diacylglycerol--glycerol-3-phosphate 3-phosphatidyltransferase synthesizes phosphatidylglycerophosphate (PGP). Sixth, phosphatidylglycerophosphatase and protein-tyrosine phosphatase dephosphorylates PGP to form phosphatidylglycerol (PG). Last, cardiolipin synthase catalyzes the synthesis of cardiolipin by transferring a phosphatidyl group from a second CDP-diacylglycerol to PG. It requires a divalent metal cation cofactor.

Proteins
Glycerol-3-phosphate dehydrogenase [NAD(+)], cytoplasmic (Gpd1, P13707); Glycerol-3-phosphate dehydrogenase [NAD(+)], cytoplasmic (Gpd1, Q5DTS5); 1-Acyl-sn-glycerol-3-phosphate acyltransferase epsilon (Agpat5, Q9D1E8); 1-acyl-sn-glycerol-3-phosphate acyltransferase epsilon (Agpat5, Q8CGN6); Phosphatidate cytidylyltransferase 2 (Cds2, Q99L43); Phosphatidate cytidylyltransferase 2 (Cds2, Q6NSU1); CDP-diacylglycerol--glycerol-3-phosphate 3-phosphatidyltransferase, mitochondrial (Pgs1, Q8BHF7); CDP-diacylglycerol--glycerol-3-phosphate 3-phosphatidyltransferase, mitochondrial (Pgs1, Q8R4R7); Phosphatidylglycerophosphatase and protein-tyrosine phosphatase 1 (Ptpmt1, Q66GT5); Phosphatidylglycerophosphatase and protein-tyrosine phosphatase 1 (Ptpmt1, Q9D622); Glycerol-3-phosphate acyltransferase; Cardiolipin synthase

Genes in the diagram
Gpam, Crls1

Metabolites
Coenzyme A; Cytidine monophosphate; Cytidine triphosphate; Dihydroxyacetone phosphate; Glycerol 3-phosphate; Hydrogen Ion; Isopentadecanoyl-CoA; LysoPA(i-15:0/0:0); NAD; NADH; PA(i-15:0/18:0); PG(16:0/16:0); Phosphate; Pyrophosphate; Stearoyl-CoA; Water

Reactions among these elements
1. Dihydroxyacetone phosphate + NADH => Glycerol 3-phosphate + NAD; catalysed by Glycerol-3-phosphate dehydrogenase [NAD(+)], cytoplasmic (Gpd1)
2. Isopentadecanoyl-CoA + Glycerol 3-phosphate => Coenzyme A + LysoPA(i-15:0/0:0); catalysed by Glycerol-3-phosphate acyltransferase

References
PMID 3027100, PMID 3755721, PMID 3015943, PMID 1721057, PMID 16682971, PMID 16141072